One subsystem of AGORA2 Rhodococcus equi NBRC 101255, a genome-scale metabolic model of Rhodococcus equi NBRC 101255, version 2.01: 11 reactions and 13 genes.

1. 1,4-beta-D-Glucan glucohydrolase, EC 3.2.1.21
   cellobiose + H2O => 2 D-glucose  (cytosol)
   Genes: g.208134.CDS.1377 or g.208134.CDS.2087

2. beta-glucosidase (methyl-alpha-D-glucoside), EC 3.2.1.21
   H2O + alpha-Methyl-D-glucoside <=> D-glucose + methanol  (cytosol)
   Genes: g.208134.CDS.2087 or g.208134.CDS.1377

3. beta-glucosidase, EC 3.2.1.21
   H2O + beta-Methylglucoside <=> D-glucose + methanol  (cytosol)
   Genes: g.208134.CDS.1377 or g.208134.CDS.2087

4. Maltose phosphorylase, EC 2.4.1.8
   Maltose + phosphate <=> beta D-Glucose 1-phosphate + D-glucose  (cytosol)
   Genes: g.208134.CDS.2643 and g.208134.CDS.2643

5. alpha,alpha-Trehalose:orthophosphate beta-D-glucosyltransferase, EC 2.4.1.64
   phosphate + Trehalose <=> beta D-Glucose 1-phosphate + D-glucose  (cytosol)
   Genes: g.208134.CDS.2643 and g.208134.CDS.2643

6. glycogen phosphorylase
   Glycogen + phosphate => D-Glucose 1-phosphate  (cytosol)
   Genes: g.208134.CDS.1332

7. 3 phospho D glyceroyl phosphate alpha D glucose 1 phosphate 6 phosphotransferase
   3-Phospho-D-glyceroyl phosphate + D-Glucose 1-phosphate <=> 3-Phospho-D-glycerate + Alpha-D-Glucose 1,6-bisphosphate  (cytosol)
   Genes: g.208134.CDS.3960

8. alpha,alpha-trehalose-phosphate synthase (UDP-forming), EC 2.4.1.15
   D-Glucose 6-phosphate + UDPglucose => H+ + alpha,alpha-Trehalose 6-phosphate + UDP  (cytosol)
   Genes: g.208134.CDS.1669 or g.208134.CDS.375

9. trehalose-phosphatase, EC 3.1.3.12
   H2O + alpha,alpha-Trehalose 6-phosphate => phosphate + Trehalose  (cytosol)
   Genes: g.208134.CDS.2928 or g.208134.CDS.2116 or g.208134.CDS.121

10. maltose trehalose isomerase, EC 5.4.99.16
   Trehalose <=> Maltose  (cytosol)
   Genes: g.208134.CDS.2171 or g.208134.CDS.2791

11. Alpha-Glucosidase, EC 3.2.1.20
   H2O + Maltose => 2 D-glucose  (cytosol)
   Genes: g.208134.CDS.3359

Subsystem: Starch and sucrose metabolism